Cysteine and methionine metabolism in Buchnera aphidicola subsp. Acyrthosiphon pisum (strain JF98)
Subsystem of Path2Models BMID000000140315, a genome-scale metabolic model of Buchnera aphidicola subsp. Acyrthosiphon pisum (strain JF98). It holds 15 reactions and 14 genes.
The model assigns no subsystems; reactions are grouped by the KEGG pathway of their KEGG reaction, so a group may be only a fragment of its pathway. Arrows are two-way because the pipeline did not curate directions.

reaction | equation | compartment | EC | gene rule | PMID
MNXR30965_i: O3-acetyl-L-serine:hydrogen-sulfide 2-amino-2-carboxyethyltransferase | acetate + L-cysteine zwitterion <-> O-acetyl-L-serine zwitterion + hydrogen sulfide | intracellular | 2.5.1.47, 2.5.1.49, 2.5.1.65, 4.2.99.8 | CWU_00390 or MetaCyc_BU066_MONOMER | -
MNXR4808_i: acetyl-CoA:L-serine O-acetyltransferase | CoA + O-acetyl-L-serine zwitterion <-> acetyl-CoA(4-) + L-serine | intracellular | 2.3.1.30 | CWU_00300 or MetaCyc_BU054_MONOMER | -
MNXR861_i: ATP:L-aspartate 4-phosphotransferase | ATP + L-aspartate(1-) <-> 4-phosphonato-L-aspartic acid(2-) + ADP | intracellular | 2.7.2.4 | MetaCyc_BU194_MONOMER | -
MNXR832_i: L-Aspartate-4-semialdehyde:NADP+ oxidoreductase (phosphorylating) | H(+) + 4-phosphonato-L-aspartic acid(2-) + NADPH <-> L-aspartate 4-semialdehyde + NADP(+) + phosphate | intracellular | 1.2.1.11 | MetaCyc_BU448_MONOMER | -
MNXR3045_i: L-homoserine:NADP+ oxidoreductase | H(+) + L-aspartate 4-semialdehyde + NADPH <-> L-homoserine zwitterion + NADP(+) | intracellular | 1.1.1.3 | MetaCyc_BU194_MONOMER | -
MNXR55735_i: Methylthioadenosine methylthioribohydrolase | adenine + 5-S-methyl-5-thio-alpha-D-ribofuranose <-> 5'-S-methyl-5'-thioadenosine + H2O | intracellular | 3.2.2.16, 3.2.2.9 | MetaCyc_BU210_MONOMER | -
MNXR4892_i: S-adenosylmethioninamine:putrescine 3-aminopropyltransferase | H(+) + spermidine(3+) + 5'-S-methyl-5'-thioadenosine <-> putrescine + S-adenosylmethioninaminium | intracellular | 2.5.1.16 | MetaCyc_BU209_MONOMER | -
MNXR484_i: S-adenosyl-L-methionine carboxy-lyase [(5-deoxy-5-adenosyl)(3-aminopropyl)methylsulfonium-forming] | H(+) + S-adenosyl-L-methionine <-> CO(2) + S-adenosylmethioninaminium | intracellular | 4.1.1.50 | CWU_01335 or MetaCyc_BU208_MONOMER | -
MNXR579_i: S-Adenosyl-L-homocysteine homocysteinylribohydrolase | adenine + S-(5-deoxy-D-ribos-5-yl)-L-homocysteine zwitterion <-> S-adenosyl-L-homocysteine + H2O | intracellular | 3.2.2.9 | MetaCyc_BU210_MONOMER | -
MNXR2929_i: S-Adenosyl-L-methionine:L-homocysteine S-methyltransferase | H(+) + S-adenosyl-L-homocysteine + L-methionine zwitterion <-> homocysteine zwitterion + S-adenosyl-L-methionine | intracellular | 2.1.1.-, 2.1.1.10 | CWU_00165 | -
MNXR3487_i: ATP:L-methionine S-adenosyltransferase | H2O + ATP + L-methionine zwitterion <-> diphosphate(3-) + S-adenosyl-L-methionine + phosphate | intracellular | 2.5.1.6 | MetaCyc_BU408_MONOMER | -
MNXR7613_i: 5-Methyltetrahydropteroyltri-L-glutamate:L-homocysteine S-methyltransferase | homocysteine zwitterion + 5-methyltetrahydropteroyltri-L-glutamate(4-) <-> tetrahydropteroyltri-L-glutamate(4-) + L-methionine zwitterion | intracellular | 2.1.1.14 | CWU_00165 or MetaCyc_BU030_MONOMER | -
MNXR3495_i: 5-Methyltetrahydrofolate:L-homocysteine S-methyltransferase | L-methionine zwitterion + (6S)-5,6,7,8-tetrahydrofolate <-> homocysteine zwitterion + 5-methyltetrahydrofolate(2-) | intracellular | 2.1.1.13, 2.1.1.14 | CWU_00165 or MetaCyc_BU030_MONOMER | -
MNXR949_i: Trimethylaminoacetate:L-homosysteine S-methyltransferase | homocysteine zwitterion + betaine <-> N,N-dimethylglycine zwitterion + L-methionine zwitterion | intracellular | 2.1.1.5 | CWU_00165 | -
MNXR7341_i: N-Formyl-L-methionine amidohydrolase | H2O + N-formyl-L-methioninate <-> formate + L-methionine zwitterion | intracellular | 3.5.1.31 | MetaCyc_BU496_MONOMER | -

Genes: CWU_01335, MetaCyc_BU208_MONOMER, CWU_00165, MetaCyc_BU030_MONOMER, CWU_00390, MetaCyc_BU066_MONOMER, CWU_00300, MetaCyc_BU054_MONOMER, MetaCyc_BU194_MONOMER, MetaCyc_BU448_MONOMER, MetaCyc_BU408_MONOMER, MetaCyc_BU209_MONOMER, MetaCyc_BU210_MONOMER, MetaCyc_BU496_MONOMER